Cofactor and Prosthetic Group Biosynthesis in unclassified Eubacteriales
Subsystem of Clostridiales sp. 1_7_47FAA (cgj-tang/MAMBO_MCMC_run), a genome-scale metabolic model of unclassified Eubacteriales. It holds 64 reactions and 65 genes.
The model file names no subsystems; reactions are grouped by the subsystem or pathway that their identifiers have in BiGG, VMH, KEGG or MetaCyc, so a group may be only a fragment of its pathway.

1. acyl-carrier protein synthase, EC 2.7.8.7
   apoprotein + Coenzyme A => acyl carrier protein + proton + adenosine 3',5'-bismonophosphate(4-)  (cytosol)

2. 4-amino-4-deoxychorismate synthase, EC 2.6.1.85
   chorismate + L-glutamine => 4-amino-4-deoxychorismate + L-glutamate(1-)  (cytosol)
   Genes: 0000000.0.peg.1774 [g97]

3. dihydrofolate synthase, EC 6.3.2.12
   ATP + Dihydropteroate + L-glutamate(1-) => ADP + 7,8-Dihydrofolate + proton + hydrogenphosphate  (cytosol)
   Genes: 0000000.0.peg.5024 [g376]

4. dihydrofolate reductase, EC 1.5.1.3
   7,8-Dihydrofolate + proton + Nicotinamide adenine dinucleotide phosphate - reduced <=> Nicotinamide adenine dinucleotide phosphate + 5,6,7,8-Tetrahydrofolate  (cytosol)
   Genes: 0000000.0.peg.3727 [g374] and 0000000.0.peg.3728 [g375]

5. Glutamyl-tRNA synthetase, EC 6.1.1.17
   ATP + L-glutamate(1-) + tRNA (Glu) => AMP + L-Glutamyl-tRNA(Glu) + Diphosphate  (cytosol)
   Genes: 0000000.0.peg.3325 [g669]

6. glutamyl-tRNA reductase, EC 1.2.1.70
   L-Glutamyl-tRNA(Glu) + proton + Nicotinamide adenine dinucleotide phosphate - reduced => L-Glutamate 1-semialdehyde + Nicotinamide adenine dinucleotide phosphate + tRNA (Glu)  (cytosol)

7. glutamate-1-semialdehyde aminotransferase, EC 5.4.3.8
   L-Glutamate 1-semialdehyde <=> 5-Amino-4-oxopentanoate  (cytosol)

8. porphobilinogen synthase, EC 4.2.1.24
   2 5-Amino-4-oxopentanoate => 2 Water + proton + Porphobilinogen  (cytosol)

9. hydroxymethylbilane synthase, EC 4.3.1.8
   Water + 4 Porphobilinogen => Hydroxymethylbilane + 4 Ammonium  (cytosol)
   Genes: 0000000.0.peg.5359 [g732]

10. uroporphyrinogen-III synthase, EC 4.2.1.75
   Hydroxymethylbilane => Water + Uroporphyrinogen III  (cytosol)
   Genes: 0000000.0.peg.5358 [g1121]

11. uroporphyrinogen methyltransferase, EC 2.1.1.107
   2 S-Adenosyl-L-methionine + Uroporphyrinogen III => 2 S-Adenosyl-L-homocysteine + dihydrosirohydrochlorin + proton  (cytosol)
   Genes: 0000000.0.peg.5358 [g1121] and 0000000.0.peg.5360 [g1122]

12. sirohydrochlorin dehydrogenase (NAD), EC 1.3.1.76, 2.1.1.107
   dihydrosirohydrochlorin + Nicotinamide adenine dinucleotide => proton + Nicotinamide adenine dinucleotide - reduced + sirohydrochlorin  (cytosol)
   Genes: (0000000.0.peg.5358 [g1121] and 0000000.0.peg.5360 [g1122]) or 0000000.0.peg.5360 [g1122]

13. sirohydrochlorin ferrochelatase, EC 2.1.1.107, 1.3.1.76, 4.99.1.4
   Fe2+ + sirohydrochlorin => 3 proton + Siroheme  (cytosol)
   Genes: 0000000.0.peg.5360 [g1122]

14. O-Phospho-4-hydroxy-L-threonine:2-oxoglutarate aminotransferase, EC 2.6.1.52
   L-glutamate(1-) + 2-Oxo-3-hydroxy-4-phosphobutanoate <=> 2-Oxoglutarate + O-Phospho-4-hydroxy-L-threonine  (cytosol)
   Genes: 0000000.0.peg.1063 [g964]

15. 4-Hydroxy-L-threonine synthase, EC 4.2.3.1
   Water + O-Phospho-4-hydroxy-L-threonine => 4-Hydroxy-L-threonine + hydrogenphosphate  (cytosol)
   Genes: 0000000.0.peg.1412 [g34] or 0000000.0.peg.243 [g35]

16. adenosylcobyric acid synthase (glutamine-hydrolysing), EC 6.3.5.10
   Adenosyl cobyrinate diamide + 4 ATP + 4 L-glutamine + 4 Water => adenosyl-cobyric acid + 4 ADP + 4 L-glutamate(1-) + 4 proton + 4 hydrogenphosphate  (cytosol)
   Genes: 0000000.0.peg.4992 [g98]

17. 4-amino-2-methyl-5-phosphomethylpyrimidine synthetase
   5-amino-1-(5-phospho-D-ribosyl)imidazole + Water + Nicotinamide adenine dinucleotide => 4-Amino-2-methyl-5-phosphomethylpyrimidine + 2 Formate + 3 proton + Nicotinamide adenine dinucleotide - reduced  (cytosol)
   Genes: 457421.5.peg.2200 [g194]

18. phosphomethylpyrimidine kinase, EC 2.7.4.7
   4-Amino-2-methyl-5-phosphomethylpyrimidine + ATP => 2-Methyl-4-amino-5-hydroxymethylpyrimidine diphosphate + ADP  (cytosol)
   Genes: 0000000.0.peg.371 [g733]

19. thiamine-phosphate diphosphorylase, EC 2.5.1.3
   2-Methyl-4-amino-5-hydroxymethylpyrimidine diphosphate + 4-Methyl-5-(2-phosphoethyl)-thiazole + proton => Diphosphate + Thiamin monophosphate  (cytosol)
   Genes: 0000000.0.peg.1778 [g1189] or 0000000.0.peg.3777 [g1190]

20. 5-amino-6-(5-phosphoribosylamino)uracil reductase, EC 1.1.1.193
   5-Amino-6-(5-phosphoribosylamino)uracil + proton + Nicotinamide adenine dinucleotide phosphate - reduced => 5-Amino-6-(5-phosphoribitylamino)uracil + Nicotinamide adenine dinucleotide phosphate  (cytosol)
   Genes: 0000000.0.peg.297 [g198]

21. pyrimidine phosphatase, EC 3.1.3.-
   5-Amino-6-(5-phosphoribitylamino)uracil + Water => 4-(1-D-Ribitylamino)-5-aminouracil + hydrogenphosphate  (cytosol)

22. riboflavin synthase, EC 2.5.1.9
   4-(1-D-Ribitylamino)-5-aminouracil + 3,4-dihydroxy-2-butanone 4-phosphate => 6,7-Dimethyl-8-(1-D-ribityl)lumazine + 2 Water + hydrogenphosphate  (cytosol)
   Genes: 0000000.0.peg.300 [g1093]

23. riboflavin synthase, EC 2.5.1.9
   2 6,7-Dimethyl-8-(1-D-ribityl)lumazine => 4-(1-D-Ribitylamino)-5-aminouracil + Riboflavin  (cytosol)
   Genes: 0000000.0.peg.298 [g1094]

24. riboflavin kinase, EC 2.7.1.26
   ATP + Riboflavin => ADP + FMN + proton  (cytosol)
   Genes: 0000000.0.peg.3321 [g540]

25. FMN adenylyltransferase, EC 2.7.7.2
   ATP + FMN + proton => Flavin adenine dinucleotide oxidized + Diphosphate  (cytosol)
   Genes: 0000000.0.peg.3321 [g540]

26. Cobinamide adenyltransferase, EC 2.5.1.17
   ATP + Cobinamide + proton <=> Adenosyl cobinamide + triphosphate(5-)  (cytosol)
   Genes: 0000000.0.peg.3327 [g266] or 0000000.0.peg.5042 [g267]

27. Adenosyl cobinamide kinase, EC 2.7.1.156
   Adenosyl cobinamide + ATP => Adenosyl cobinamide phosphate + ADP + proton  (cytosol)
   Genes: 0000000.0.peg.4987 [g61]

28. Adenosyl cobinamide phosphate guanyltransferase, EC 2.7.1.156
   Adenosyl cobinamide phosphate + GTP + proton => Adenosine-GDP-cobinamide + Diphosphate  (cytosol)
   Genes: 0000000.0.peg.4987 [g61]

29. Adenosylcobalamin 5-phosphate synthase, EC 3.1.3.73
   Adenosine-GDP-cobinamide + N1-(alpha-D-ribosyl)-5,6-dimethylbenzimidazole => Adenosylcobalamin + GMP + proton  (cytosol)
   Genes: 0000000.0.peg.4988 [g112]

30. cob(I)alamin adenosyltransferase, EC 2.5.1.17
   ATP + Cob(I)alamin + proton <=> Adenosylcobalamin + triphosphate(5-)  (cytosol)
   Genes: 0000000.0.peg.3327 [g266] or 0000000.0.peg.5042 [g267]

31. precorrin-2 C20-methyltransferase, EC 2.1.1.130
   S-Adenosyl-L-methionine + cobalt-precorrin 2 => S-Adenosyl-L-homocysteine + cobalt-precorrin 3 + proton  (cytosol)
   Genes: 0000000.0.peg.2632 [g308]

32. precorrin-3B C17-methyltransferase, EC 2.1.1.131
   S-Adenosyl-L-methionine + cobalt-precorrin 3 => S-Adenosyl-L-homocysteine + cobalt-precorrin 4  (cytosol)

33. precorrin-6A reductase, EC 1.3.1.54
   cobalt-precorrin 6 + proton + Nicotinamide adenine dinucleotide phosphate - reduced => cobalt-dihydro-precorrin 6 + Nicotinamide adenine dinucleotide phosphate  (cytosol)
   Genes: 0000000.0.peg.4983 [g312]

34. coproporphyrinogen oxidase (O2 required), EC 1.3.3.3
   Coproporphyrinogen III + 2 proton + O2 => 2 carbon dioxide + 2 Water + Protoporphyrinogen IX  (cytosol)
   Genes: 0000000.0.peg.3176 [g314]

35. 3,4-Dihydroxy-2-butanone-4-phosphate synthase, EC 4.1.99.12
   D-ribulose 5-phosphate(2-) => 3,4-dihydroxy-2-butanone 4-phosphate + Formate + proton  (cytosol)
   Genes: 0000000.0.peg.299 [g340]

36. dephospho-CoA kinase, EC 2.7.1.24
   ATP + Dephospho-CoA => ADP + Coenzyme A + proton  (cytosol)
   Genes: 0000000.0.peg.589 [g403]

37. 1-deoxy-D-xylulose 5-phosphate synthase, EC 4.1.3.37
   Glyceraldehyde 3-phosphate + proton + pyruvate => carbon dioxide + 1-deoxy-D-xylulose 5-phosphate  (cytosol)
   Genes: 0000000.0.peg.174 [g484]

38. thiazole phosphate synthesis
   ATP + L-cysteine + 1-deoxy-D-xylulose 5-phosphate + L-tyrosine => 4-Hydroxy-benzyl alcohol + 4-Methyl-5-(2-phosphoethyl)-thiazole + L-alanine + AMP + carbon dioxide + Water + proton + Diphosphate  (cytosol)
   Genes: (0000000.0.peg.1497 [g1163] and 0000000.0.peg.3778 [g1164] and 0000000.0.peg.3779 [g1165] and 0000000.0.peg.3780 [g1166]) or (0000000.0.peg.2157 [g1167] and 0000000.0.peg.3778 [g1164] and 0000000.0.peg.3779 [g1165] and 0000000.0.peg.3780 [g1166]) or (0000000.0.peg.2705 [g1168] and 0000000.0.peg.3778 [g1164] and 0000000.0.peg.3779 [g1165] and 0000000.0.peg.3780 [g1166]) or (0000000.0.peg.3122 [g1169] and 0000000.0.peg.3778 [g1164] and 0000000.0.peg.3779 [g1165] and 0000000.0.peg.3780 [g1166]) or (0000000.0.peg.3778 [g1164] and 0000000.0.peg.3779 [g1165] and 0000000.0.peg.3780 [g1166] and 0000000.0.peg.416 [g1170]) or (0000000.0.peg.3778 [g1164] and 0000000.0.peg.3779 [g1165] and 0000000.0.peg.3780 [g1166] and 0000000.0.peg.5737 [g1171])

39. Erythrose 4-phosphate dehydrogenase, EC 1.2.1.72
   D-Erythrose 4-phosphate + Water + Nicotinamide adenine dinucleotide <=> 4-Phospho-D-erythronate + 2 proton + Nicotinamide adenine dinucleotide - reduced  (cytosol)
   Genes: 0000000.0.peg.3134 [g485]

40. GTP diphosphokinase, EC 2.7.6.5
   ATP + GTP => AMP + Guanosine 3-diphosphate 5-triphosphate + proton  (cytosol)
   Genes: 0000000.0.peg.1018 [g700] or 0000000.0.peg.2554 [g701] or 0000000.0.peg.2845 [g702] or 0000000.0.peg.4212 [g703] or 0000000.0.peg.4288 [g704] or 0000000.0.peg.4365 [g705]

41. hydroxyethylthiazole kinase, EC 2.7.1.50
   4-Methyl-5-(2-hydroxyethyl)-thiazole + ATP => 4-Methyl-5-(2-phosphoethyl)-thiazole + ADP + proton  (cytosol)
   Genes: 0000000.0.peg.1779 [g715]

42. hydroxymethylpyrimidine kinase (ATP), EC 2.7.1.49
   4-Amino-5-hydroxymethyl-2-methylpyrimidine + ATP => 4-Amino-2-methyl-5-phosphomethylpyrimidine + ADP + proton  (cytosol)
   Genes: 0000000.0.peg.371 [g733]

43. 2-C-methyl-D-erythritol 4-phosphate cytidylyltransferase, EC 2.7.7.60
   2-C-methyl-D-erythritol 4-phosphate + CTP + proton => 4-(cytidine 5-diphospho)-2-C-methyl-D-erythritol + Diphosphate  (cytosol)
   Genes: 0000000.0.peg.5703 [g902]

44. 4-(cytidine 5-diphospho)-2-C-methyl-D-erythritol kinase, EC 2.7.1.148
   4-(cytidine 5-diphospho)-2-C-methyl-D-erythritol + ATP => 2-phospho-4-(cytidine 5-diphospho)-2-C-methyl-D-erythritol + ADP + proton  (cytosol)
   Genes: 0000000.0.peg.1258 [g278]

45. 2-C-methyl-D-erythritol 2,4-cyclodiphosphate synthase, EC 4.6.1.12
   2-phospho-4-(cytidine 5-diphospho)-2-C-methyl-D-erythritol => 2-C-methyl-D-erythritol 2,4-cyclodiphosphate + CMP  (cytosol)
   Genes: 0000000.0.peg.3621 [g900]

46. 2C-methyl-D-erythritol 2,4 cyclodiphosphate dehydratase, EC 1.17.7.1
   2-C-methyl-D-erythritol 2,4-cyclodiphosphate + Nicotinamide adenine dinucleotide - reduced => 1-hydroxy-2-methyl-2-(E)-butenyl 4-diphosphate + Water + Nicotinamide adenine dinucleotide  (cytosol)
   Genes: 0000000.0.peg.643 [g899]

47. 1-hydroxy-2-methyl-2-(E)-butenyl 4-diphosphate reductase (dmpp), EC 1.17.1.2
   1-hydroxy-2-methyl-2-(E)-butenyl 4-diphosphate + proton + Nicotinamide adenine dinucleotide - reduced => Dimethylallyl diphosphate + Water + Nicotinamide adenine dinucleotide  (cytosol)
   Genes: 0000000.0.peg.4976 [g391]

48. dimethylallyltranstransferase, EC 2.5.1.1
   Dimethylallyl diphosphate + Isopentenyl diphosphate => Geranyl diphosphate + Diphosphate  (cytosol)
   Genes: 0000000.0.peg.175 [g390]

49. geranyltranstransferase, EC 2.5.1.10
   Geranyl diphosphate + Isopentenyl diphosphate => Farnesyl diphosphate + Diphosphate  (cytosol)
   Genes: 0000000.0.peg.175 [g390]

50. Undecaprenyl diphosphate synthase, EC 2.5.1.31
   Farnesyl diphosphate + 8 Isopentenyl diphosphate => 8 Diphosphate + Undecaprenyl diphosphate  (cytosol)

51. isopentenyl-diphosphate D-isomerase, EC 5.3.3.2
   Isopentenyl diphosphate <=> Dimethylallyl diphosphate  (cytosol)
   Genes: 0000000.0.peg.3584 [g803]

52. 1-hydroxy-2-methyl-2-(E)-butenyl 4-diphosphate reductase (ipdp), EC 1.17.1.2
   1-hydroxy-2-methyl-2-(E)-butenyl 4-diphosphate + proton + Nicotinamide adenine dinucleotide - reduced => Water + Isopentenyl diphosphate + Nicotinamide adenine dinucleotide  (cytosol)
   Genes: 0000000.0.peg.4976 [g391]

53. NAD kinase, EC 2.7.1.23
   ATP + Nicotinamide adenine dinucleotide => ADP + proton + Nicotinamide adenine dinucleotide phosphate  (cytosol)
   Genes: 0000000.0.peg.172 [g923]

54. NAD synthase (nh3), EC 6.3.1.5
   ATP + Deamino-NAD+ + Ammonium => AMP + proton + Nicotinamide adenine dinucleotide + Diphosphate  (cytosol)
   Genes: 0000000.0.peg.3207 [g924]

55. nicotinamidase, EC 3.5.1.19
   Water + Nicotinamide => Nicotinate + Ammonium  (cytosol)
   Genes: 0000000.0.peg.1751 [g934]

56. Nicotinate-nucleotide dimethylbenzimidazole phosphoribosyltransferase, EC 2.4.2.21
   5,6-Dimethylbenzimidazole + Nicotinate D-ribonucleotide => N1-(5-Phospho-alpha-D-ribosyl)-5,6-dimethylbenzimidazole + proton + Nicotinate  (cytosol)
   Genes: 0000000.0.peg.4986 [g936]

57. alpha-ribazole 5-phosphate phosphatase, EC 3.1.3.-
   N1-(5-Phospho-alpha-D-ribosyl)-5,6-dimethylbenzimidazole + Water => hydrogenphosphate + N1-(alpha-D-ribosyl)-5,6-dimethylbenzimidazole  (cytosol)
   Genes: 0000000.0.peg.585 [g1111]

58. Octaprenyl-hydroxybenzoate decarboxylase, EC 4.1.1.-
   3-Octaprenyl-4-hydroxybenzoate + proton => 2-Octaprenylphenol + carbon dioxide  (cytosol)
   Genes: 0000000.0.peg.3402 [g973] and 0000000.0.peg.3403 [g974]

59. pantothenate kinase, EC 2.7.1.33
   ATP + (R)-Pantothenate => D-4'-Phosphopantothenate + ADP + proton  (cytosol)
   Genes: 0000000.0.peg.4810 [g1040]

60. phosphopantothenoylcysteine decarboxylase, EC 4.1.1.36
   N-((R)-4-Phosphopantothenoyl)-L-cysteine + proton => carbon dioxide + Pantetheine 4'-phosphate  (cytosol)
   Genes: 0000000.0.peg.4811 [g1046]

61. guanosine-3,5-bis(diphosphate) 3-diphosphatase, EC 3.1.7.2
   Water + Guanosine 3,5-bis(diphosphate) => GDP + Diphosphate  (cytosol)
   Genes: 0000000.0.peg.4365 [g705]

62. pyridoxamine kinase, EC 4.2.3.12
   ATP + Pyridoxamine => ADP + proton + Pyridoxamine 5'-phosphate  (cytosol)
   Genes: 0000000.0.peg.1602 [g1083] or 0000000.0.peg.2805 [g1084]

63. pyridoxal kinase, EC 1.4.3.6
   ATP + Pyridoxal => ADP + proton + Pyridoxal 5'-phosphate  (cytosol)
   Genes: 0000000.0.peg.1602 [g1083] or 0000000.0.peg.2805 [g1084]

64. pyridoxine kinase, EC 3.4.2.1
   ATP + Pyridoxine => ADP + proton + Pyridoxine 5'-phosphate  (cytosol)
   Genes: 0000000.0.peg.1602 [g1083] or 0000000.0.peg.2805 [g1084]

Genes: 0000000.0.peg.1412, 0000000.0.peg.243, 0000000.0.peg.4987, 0000000.0.peg.1774, 0000000.0.peg.4992, 0000000.0.peg.4988, 457421.5.peg.2200, 0000000.0.peg.297, 0000000.0.peg.3327, 0000000.0.peg.5042, 0000000.0.peg.1258, 0000000.0.peg.2632, 0000000.0.peg.4983, 0000000.0.peg.3176, 0000000.0.peg.299, 0000000.0.peg.3727, 0000000.0.peg.3728, 0000000.0.peg.5024, 0000000.0.peg.175, 0000000.0.peg.4976, 0000000.0.peg.589, 0000000.0.peg.174, 0000000.0.peg.3134, 0000000.0.peg.3321, 0000000.0.peg.3325, 0000000.0.peg.1018, 0000000.0.peg.2554, 0000000.0.peg.2845, 0000000.0.peg.4212, 0000000.0.peg.4288, 0000000.0.peg.4365, 0000000.0.peg.1779, 0000000.0.peg.5359, 0000000.0.peg.371, 0000000.0.peg.3584, 0000000.0.peg.643, 0000000.0.peg.3621, 0000000.0.peg.5703, 0000000.0.peg.172, 0000000.0.peg.3207, 0000000.0.peg.1751, 0000000.0.peg.4986, 0000000.0.peg.1063, 0000000.0.peg.3402, 0000000.0.peg.3403, 0000000.0.peg.4810, 0000000.0.peg.4811, 0000000.0.peg.1602, 0000000.0.peg.2805, 0000000.0.peg.300, 0000000.0.peg.298, 0000000.0.peg.585, 0000000.0.peg.5358, 0000000.0.peg.5360, 0000000.0.peg.1497, 0000000.0.peg.3778, 0000000.0.peg.3779, 0000000.0.peg.3780, 0000000.0.peg.2157, 0000000.0.peg.2705, 0000000.0.peg.3122, 0000000.0.peg.416, 0000000.0.peg.5737, 0000000.0.peg.1778, 0000000.0.peg.3777